Cysteine Metabolism in an organism or community that the file does not name
Subsystem of E2M01 (sirno/niche_expansion_data), a genome-scale metabolic model of an organism or community that the file does not name. It holds 13 reactions and 23 genes.
The model file names no subsystems; reactions are grouped by the subsystem or pathway that their identifiers have in BiGG, VMH, KEGG or MetaCyc, so a group may be only a fragment of its pathway.

- Cys-Gly + H2O → L-Cysteine + Glycine in the cytosol. Alanyl aminopeptidase (cys-gly) (EC 3.4.13.18), encoded by SEED_fig_6666666_289267_peg_1472 or SEED_fig_6666666_289267_peg_2396 or SEED_fig_6666666_289267_peg_3311 or SEED_fig_6666666_289267_peg_357 or SEED_fig_6666666_289267_peg_930.
- O-Acetyl-L-serine + Reduced thioredoxin + Thiosulfate ⇌ Acetate + L-Cysteine + H+ + Sulfite + Oxidized thioredoxin in the cytosol. Cysteine synthase  Thiosulfate (EC 2.5.1.47, 2.5.1.49, 4.2.99.8), no gene assigned.
- L-Cysteine + H2O → Hydrogen sulfide + Ammonium + Pyruvate in the cytosol. Cysteine Desulfhydrase (EC 4.4.1.8), encoded by SEED_fig_6666666_289267_peg_1299.
- O-Acetyl-L-serine + Hydrogen sulfide → Acetate + L-Cysteine + H+ in the cytosol. Cysteine synthase (EC 2.5.1.65), encoded by SEED_fig_6666666_289267_peg_288.
- L-Cysteine → L-Alanine + Sulfur in the cytosol. Cysteine desulfurase, encoded by SEED_fig_6666666_289267_peg_2396.
- 5 H+ + 3 Nicotinamide adenine dinucleotide phosphate - reduced + Sulfite → 3 H2O + Hydrogen sulfide + 3 Nicotinamide adenine dinucleotide phosphate in the cytosol. Sulfite reductase  NADPH2 (EC 1.8.1.2), encoded by SEED_fig_6666666_289267_peg_1193 or (SEED_fig_6666666_289267_peg_2017 and SEED_fig_6666666_289267_peg_2018).
- ATP + GTP + H2O + Sulfate → Adenosine 5'-phosphosulfate + GDP + Phosphate + Diphosphate in the cytosol. Sulfate adenyltransferase (EC 2.7.7.4), encoded by SEED_fig_6666666_289267_peg_1102 or SEED_fig_6666666_289267_peg_2013 or (SEED_fig_6666666_289267_peg_1102 and SEED_fig_6666666_289267_peg_1103).
- Adenosine 5'-phosphosulfate + ATP → ADP + H+ + 3'-Phosphoadenylyl sulfate in the cytosol. Adenylyl-sulfate kinase (EC 2.7.1.25), encoded by SEED_fig_6666666_289267_peg_1105 or SEED_fig_6666666_289267_peg_596.
- 3'-Phosphoadenylyl sulfate + Reduced thioredoxin → 2 H+ + Adenosine 3',5'-bisphosphate + Sulfite + Oxidized thioredoxin in the cytosol. Phosphoadenylyl-sulfate reductase (thioredoxin) (EC 1.8.4.8), encoded by SEED_fig_6666666_289267_peg_2016 or SEED_fig_6666666_289267_peg_936 or (SEED_fig_6666666_289267_peg_2016 and SEED_fig_6666666_289267_peg_296) or (SEED_fig_6666666_289267_peg_2016 and SEED_fig_6666666_289267_peg_936).
- H2O + Adenosine 3',5'-bisphosphate → AMP + Phosphate in the cytosol. 3',5'-bisphosphate nucleotidase (EC 3.1.3.7), encoded by SEED_fig_6666666_289267_peg_235.
- Glutaredoxin (reduced) + 3'-Phosphoadenylyl sulfate → Glutaredoxin (oxidized) + 2 H+ + Adenosine 3',5'-bisphosphate + Sulfite in the cytosol. Phosphoadenylyl-sulfate reductase (glutaredoxin) (EC 1.8.4.8), encoded by SEED_fig_6666666_289267_peg_1441 or SEED_fig_6666666_289267_peg_1567 or SEED_fig_6666666_289267_peg_2016 or (SEED_fig_6666666_289267_peg_1441 and SEED_fig_6666666_289267_peg_2016) or (SEED_fig_6666666_289267_peg_1567 and SEED_fig_6666666_289267_peg_2016).
- Acetyl-CoA + L-Serine ⇌ O-Acetyl-L-serine + Coenzyme A in the cytosol. Serine O-acetyltransferase (EC 2.3.1.30), encoded by SEED_fig_6666666_289267_peg_2394.
- O-Acetyl-L-serine + Thiosulfate → Acetate + S-Sulfo-L-cysteine in the cytosol. O-acetyl-L-serine sulfhydrylase (EC 2.5.1.47), encoded by SEED_fig_6666666_289267_peg_2710.